6C06 (sirno/niche_expansion_data): Pentose phosphate pathway
Organism: an organism or community that the file does not name
10 reactions and 8 genes.
The model file names no subsystems; reactions are grouped by the subsystem or pathway that their identifiers have in BiGG, VMH, KEGG or MetaCyc, so a group may be only a fragment of its pathway.

1. 2-dehydro-3-deoxy-phosphogluconate aldolase, EC 4.1.2.55
   2-Dehydro-3-deoxy-D-gluconate 6-phosphate → Glyceraldehyde 3-phosphate + Pyruvate  (cytosol)
   Genes: SEED_fig_67572_6_peg_827

2. Transaldolase, EC 2.2.1.2
   Glyceraldehyde 3-phosphate + Sedoheptulose 7-phosphate ⇌ D-Erythrose 4-phosphate + D-Fructose 6-phosphate  (cytosol)
   Genes: SEED_fig_67572_6_peg_1955

3. Sedoheptulose 1,7-bisphosphate D-glyceraldehyde-3-phosphate-lyase, EC 4.1.2.13
   Sedoheptulose 1,7-bisphosphate ⇌ Dihydroxyacetone phosphate + D-Erythrose 4-phosphate  (cytosol)
   Genes: SEED_fig_67572_6_peg_1780

4. Transketolase, EC 2.2.1.1
   D-Erythrose 4-phosphate + D-Xylulose 5-phosphate ⇌ D-Fructose 6-phosphate + Glyceraldehyde 3-phosphate  (cytosol)
   Genes: SEED_fig_67572_6_peg_2867

5. Transketolase, EC 2.2.1.1
   Alpha-D-Ribose 5-phosphate + D-Xylulose 5-phosphate ⇌ Glyceraldehyde 3-phosphate + Sedoheptulose 7-phosphate  (cytosol)
   Genes: SEED_fig_67572_6_peg_2867

6. Phosphofructokinase (s7p), EC 2.7.1.11
   ATP + Sedoheptulose 7-phosphate → ADP + H+ + Sedoheptulose 1,7-bisphosphate  (cytosol)
   Genes: SEED_fig_67572_6_peg_311

7. Glucose 6-phosphate dehydrogenase, EC 1.1.1.49
   D-Glucose 6-phosphate + NADP+ ⇌ 6-phospho-D-glucono-1,5-lactone + H+ + NADPH  (cytosol)

8. 6-phosphogluconolactonase, EC 3.1.1.31
   6-phospho-D-glucono-1,5-lactone + H2O → 6-Phospho-D-gluconate + H+  (cytosol)
   Genes: SEED_fig_67572_6_peg_385

9. Ribose-5-phosphate isomerase, EC 5.3.1.6
   Alpha-D-Ribose 5-phosphate ⇌ D-Ribulose 5-phosphate  (cytosol)
   Genes: SEED_fig_67572_6_peg_2152

10. Ribulose 5-phosphate 3-epimerase, EC 5.1.3.1
   D-Ribulose 5-phosphate ⇌ D-Xylulose 5-phosphate  (cytosol)
   Genes: SEED_fig_67572_6_peg_2376

Genes: SEED_fig_67572_6_peg_827, SEED_fig_67572_6_peg_1780, SEED_fig_67572_6_peg_311, SEED_fig_67572_6_peg_385, SEED_fig_67572_6_peg_2376, SEED_fig_67572_6_peg_2152, SEED_fig_67572_6_peg_1955, SEED_fig_67572_6_peg_2867